Pathway: Phenylalanine, tyrosine and tryptophan biosynthesis - Lacticaseibacillus paracasei subsp. paracasei 8700:2
KEGG pathway lpi00400
Organism: Lacticaseibacillus paracasei subsp. paracasei 8700:2 (Prokaryotes > Bacteria > Bacilli > Lacticaseibacillus)
The steps and any description are KEGG's general ones. This genome's genes are matched to them by orthology.
Class: Metabolism > Amino acid metabolism

[Tryptophan biosynthesis, chorismate => tryptophan (module M00023, partly present)]
(1) Chorismate => Anthranilate. Reaction R00985 or R00986. No gene is listed for this step.
(2) Anthranilate <=> N-(5-Phospho-D-ribosyl)anthranilate. N-(5-Phospho-D-ribosyl)anthranilate + Diphosphate <=> Anthranilate + 5-Phospho-alpha-D-ribose 1-diphosphate (R01073, EC 2.4.2.18). Catalysed by anthranilate phosphoribosyltransferase: LBPG_01630.
(3) N-(5-Phospho-D-ribosyl)anthranilate <=> 1-(2-Carboxyphenylamino)-1-deoxy-D-ribulose 5-phosphate (R03509, EC 5.3.1.24). Catalysed by phosphoribosylanthranilate isomerase: LBPG_01628.
(4) 1-(2-Carboxyphenylamino)-1-deoxy-D-ribulose 5-phosphate <=> Indoleglycerol phosphate. 1-(2-Carboxyphenylamino)-1-deoxy-D-ribulose 5-phosphate <=> Indoleglycerol phosphate + CO2 + H2O (R03508, EC 4.1.1.48). Catalysed by indole-3-glycerol phosphate synthase: LBPG_01629.
(5) Indoleglycerol phosphate <=> L-Tryptophan. L-Serine + Indoleglycerol phosphate <=> L-Tryptophan + D-Glyceraldehyde 3-phosphate + H2O (R02722, EC 4.2.1.20). Catalysed by tryptophan synthase alpha chain: LBPG_01626; tryptophan synthase beta chain: LBPG_01627.

[Further reactions]
- Chorismate <=> Prephenate (R01715, EC 5.4.99.5). Catalysed by chorismate mutase: LBPG_00770.
- Phenylpyruvate <=> L-Phenylalanine. L-Phenylalanine + 2-Oxoglutarate <=> Phenylpyruvate + L-Glutamate (R00694, EC 2.6.1.9). Catalysed by histidinol-phosphate aminotransferase: LBPG_00393, LBPG_00403.
- 3-(4-Hydroxyphenyl)pyruvate <=> L-Tyrosine. L-Tyrosine + 2-Oxoglutarate <=> 3-(4-Hydroxyphenyl)pyruvate + L-Glutamate (R00734, EC 2.6.1.9). Catalysed by histidinol-phosphate aminotransferase: LBPG_00393, LBPG_00403.
- Indoleglycerol phosphate <=> Indole. Indoleglycerol phosphate <=> Indole + D-Glyceraldehyde 3-phosphate (R02340, EC 4.2.1.20). Catalysed by tryptophan synthase alpha chain: LBPG_01626; tryptophan synthase beta chain: LBPG_01627.
- Indole => L-Tryptophan. L-Serine + Indole <=> L-Tryptophan + H2O (R00674, EC 4.2.1.20). Catalysed by tryptophan synthase alpha chain: LBPG_01626; tryptophan synthase beta chain: LBPG_01627.
